One subsystem of E_siraeum (behzadk/ParaGEM), a genome-scale metabolic model of an organism or community that the file does not name: 8 reactions and 5 genes.
The model file names no subsystems; reactions are grouped by the subsystem or pathway that their identifiers have in BiGG, VMH, KEGG or MetaCyc, so a group may be only a fragment of its pathway.

reaction | equation | compartment | EC | gene rule | PMID
Acetate kinase | Acetate + ATP <-> Acetyl phosphate + ADP | cytosol | 2.7.2.15 | EDS00036_1 | -
Phosphotransacetylase | Acetyl-CoA + Phosphate <-> Acetyl phosphate + CoA | cytosol | 2.3.1.8 | - | -
D-Lactaldehyde NAD+ oxidoreductase (glutathione-formylating) | Reduced glutathione + D-Lactaldehyde + NAD+ <-> H+ + (R)-S-Lactoylglutathione + NADH | cytosol | - | - | -
Oxaloacetate decarboxylase | H+ + Oxaloacetate -> CO2 + Pyruvate | cytosol | 4.1.1.3 | EDR99573_1 | -
Pyruvate formate lyase | CoA + Pyruvate -> Acetyl-CoA + Formate | cytosol | 2.3.1.54 | EDS01386_1 or (EDS01386_1 and EDS01387_1) | -
Acetaldehyde dehydrogenase (acetylating) | Acetaldehyde + CoA + NAD+ <-> Acetyl-CoA + H+ + NADH | cytosol | 1.2.1.10 | EDS01968_1 | -
Acetaldehyde dehydrogenase | Acetyl-CoA + 2 H+ + 2 NADH -> CoA + Ethanol + 2 NAD+ | cytosol | - | EDS01968_1 | -
Alcohol dehydrogenase (ethanol) | Ethanol + NAD+ <-> Acetaldehyde + H+ + NADH | cytosol | 1.1.1.71 | EDS01968_1 | -

Genes: EDS01968_1, EDS00036_1, EDR99573_1, EDS01386_1, EDS01387_1

Subsystem: Pyruvate metabolism